AGORA2 Enterococcus faecium E1133: Arginine and proline metabolism
Organism: Enterococcus faecium E1133
12 reactions and 13 genes.

reaction | equation | compartment | EC | gene rule | PMID
5-deoxyadenosine nuclosidase | 5-Deoxyadenosine + H2O => 5-deoxyribose + Adenine | cytosol | - | - | -
Arginine deiminase | L-arginine + H2O => L-citrulline + Ammonium | cytosol | 3.5.3.6 | OGS_RS05035 | -
Carbamate kinase | ATP + CO2 + Ammonium <=> ADP + Carbamoyl phosphate + 2 H+ | cytosol | 2.7.2.2 | OGS_RS05045 | -
L-Erythro-4-Hydroxyglutamate:2-Oxoglutarate Aminotransferase | 2-Oxoglutarate + erythro-4-hydroxy-L-glutamate(1-) => 4-hydroxy-2-oxoglutarate(2-) + L-glutamate | cytosol | 2.6.1.1 | OGS_RS10520 or OGS_RS15710 or OGS_RS16555 | -
2-dehydro-3-deoxy-phosphogluconate aldolase | 4-hydroxy-2-oxoglutarate(2-) <=> glyoxylate + Pyruvate | cytosol | 4.1.2.14 | OGS_RS14575 and OGS_RS14575 | -
glutamate 5-kinase | ATP + L-glutamate => ADP + L-Glutamate 5-phosphate | cytosol | 2.7.2.11 | 1138890.3.1451.peg | -
Glutamate-5-semialdehyde dehydrogenase, reversible | L-Glutamate 5-phosphate + H+ + NADPH <=> L-Glutamate 5-semialdehyde + NADP+ + phosphate | cytosol | 1.2.1.41 | 1138890.3.1450.peg | -
ornithine transacetylase | N(2)-acetyl-L-ornithine + L-glutamate <=> N-acetyl-L-glutamate(2-) + Ornithine | cytosol | 2.3.1.35 | 1138890.3.2232_17.peg | -
ornithine cyclodeaminase | Ornithine => Ammonium + L-proline | cytosol | 4.3.1.12 | 1138890.3.2252.peg or 1138890.3.2420.peg | -
L-ProlineNADP+ 5-oxidoreductase | NADP+ + L-proline <=> 1-Pyrroline-5-carboxylate + 2 H+ + NADPH | cytosol | 1.5.1.2 | OGS_RS12895 | -
L-ProlineNAD+ 5-Oxidoreductase | NAD+ + L-proline => 1-Pyrroline-5-carboxylate + 2 H+ + NADH | cytosol | 1.5.1.2, 1.5.99.8 | OGS_RS12895 | -
methylthioadenosine nucleosidase | 5-Methylthioadenosine + H2O => 5-Methylthio-D-ribose + Adenine | cytosol | 3.2.2.16 | OGS_RS10460 and OGS_RS10460 | -

Genes: OGS_RS05035, OGS_RS05045, OGS_RS14575, OGS_RS10520, OGS_RS15710, OGS_RS16555, 1138890.3.1450.peg, 1138890.3.1451.peg, OGS_RS10460, 1138890.3.2252.peg, 1138890.3.2420.peg, 1138890.3.2232_17.peg, OGS_RS12895